One subsystem of Suppl1_candida_albicans_GSMM (mohammadmirhakkak/Calbicans_LRhamnosus_EpithelialCells_Interaction), a genome-scale metabolic model of an organism or community that the file does not name: 17 reactions.
The model file names no subsystems; reactions are grouped by the subsystem or pathway that their identifiers have in BiGG, VMH, KEGG or MetaCyc, so a group may be only a fragment of its pathway.

- NADH + 3alpha,7alpha-dihydroxy-24-oxo-5beta-cholestanoyl CoA → NAD(+) + (24R,25R)-3alpha,7alpha,24-trihydroxy-5beta-cholestanoyl CoA in the cytosol. 3alpha,7alpha,24-trihydroxy-5beta-cholestanoyl-CoA:NAD+ oxidoreductase, no gene assigned.
- NAD(+) + 3beta,7alpha-Dihydroxy-5-cholesten-26-oic acid ⇌ NADH + 7alpha-Hydroxy-3-oxo-4-cholestenoate in the cytosol. 3beta,7alpha-dihydroxy-5-cholestenoate:NAD+ 3-oxidoreductase, no gene assigned.
- NAD(+) + (24R)-cholest-5-ene-3beta,7alpha,24-triol ⇌ NADH + 7alpha,24-Dihydroxy-4-cholesten-3-one in the cytosol. (24S)-cholest-5-ene-3beta,7alpha,24-triol:NAD+ 3-oxidoreductase, no gene assigned.
- NAD(+) + cholest-5-ene-3beta,7alpha,25-triol ⇌ NADH + 7alpha,25-Dihydroxy-4-cholesten-3-one in the cytosol. cholest-5-ene-3beta,7alpha,25-triol:NAD+ 3-oxidoreductase, no gene assigned.
- NAD(+) + 7-alpha,26-dihydroxycholesterol ⇌ NADH + 7alpha,26-Dihydroxy-4-cholesten-3-one in the cytosol. 7alpha,27-dihydroxycholesterol:NAD+ 3-oxidoreductase, no gene assigned.
- NAD(+) + 7alpha-hydroxycholesterol ⇌ NADH + 7alpha-hydroxycholest-4-en-3-one in the cytosol. 7alpha-Hydroxycholesterol:NAD+ 3-oxidoreductase, no gene assigned.
- NADP(+) + 7alpha-hydroxy-5beta-cholestan-3-one ⇌ NADPH + 7alpha-hydroxycholest-4-en-3-one in the cytosol. 7alpha-Hydroxy-5beta-cholestan-3-one:NADP+ delta4-oxidoreductase, no gene assigned.
- H2O + (24E)-3alpha,7alpha-dihydroxy-5beta-cholest-24-enoyl-CoA ⇌ (24R,25R)-3alpha,7alpha,24-trihydroxy-5beta-cholestanoyl CoA in the cytosol. 3alpha,7alpha,24-trihydroxy-5beta-cholestanoyl-CoA hydro-lyase [3alpha,7alpha-dihydroxy-5beta-cholest-24-enoyl-CoA-forming], no gene assigned.
- ATP + coenzyme A + (25R)-3alpha,7alpha-dihydroxy-5-beta-cholestanate → diphosphate + AMP + (25R)-3alpha,7alpha-dihydroxy-5beta-cholestanoyl-CoA in the cytosol. 3alpha,7alpha-dihydroxy-5beta-cholestanate:CoA ligase (AMP-forming), no gene assigned.
- NADP(+) + 7alpha,12alpha-dihydroxy-5beta-cholestan-3-one ⇌ NADPH + 7alpha,12alpha-dihydroxycholest-4-en-3-one in the cytosol. 7alpha,12alpha-Dihydroxy-5beta-cholestan-3-one:NADP+ delta4-oxidoreductase, no gene assigned.
- H2O + (24E)-3alpha,7alpha,12alpha-trihydroxy-5beta-cholest-24-enoyl-CoA → (24R,25R)-3alpha,7alpha,12alpha,24-tetrahydroxy-5beta-cholestanoyl CoA in the cytosol. (24R,25R)-3alpha,7alpha,12alpha,24-tetrahydroxy-5beta-cholestanoyl-CoA hydro-lyase, no gene assigned.
- diphosphate + AMP + chenodeoxycholoyl-CoA ⇌ ATP + coenzyme A + chenodeoxycholate in the cytosol. chenodeoxycholate:CoA ligase (AMP-forming), no gene assigned.
- ATP + coenzyme A + 3alpha,7alpha,12alpha-Trihydroxy-5beta-cholestan-26-oate ⇌ diphosphate + AMP + (25R)-3alpha,7alpha,12alpha-trihydroxy-5beta-cholestan-26-oyl-CoA in the cytosol. 3alpha,7alpha,12alpha-trihydroxy-5beta-cholestanoate:CoA ligase(AMP-forming), no gene assigned.
- NADH + 3alpha,7alpha,12alpha-trihydroxy-24-oxo-5-beta-cholestanoyl CoA → NAD(+) + (24R,25R)-3alpha,7alpha,12alpha,24-tetrahydroxy-5beta-cholestanoyl CoA in the cytosol. 3alpha,7alpha,12alpha,24-tetrahydroxy-5beta-cholestanoyl-CoA:NAD+ oxidoreductase, no gene assigned.
- H2O + chenodeoxycholoyl-CoA → coenzyme A + chenodeoxycholate in the cytosol. chenodeoxycholoyl-CoA hydrolase, no gene assigned.
- ATP + coenzyme A + cholate → diphosphate + AMP + choloyl-CoA in the cytosol. Cholate:CoA ligase (AMP-forming), no gene assigned.
- H2O + choloyl-CoA → coenzyme A + cholate in the cytosol. choloyl-CoA hydrolase, no gene assigned.

Subsystem: Primary bile acid biosynthesis